A KEGG organism pathway
Organism: Teredinibacter turnerae (Prokaryotes > Bacteria > other Gammaproteobacteria > Teredinibacter) (part 3 of 8)
Genes are placed on KEGG's reference pathway by orthology. The organism may not use every step.

[Reaction sequence 31]
(1) GTP <=> (8S)-3',8-Cyclo-7,8-dihydroguanosine 5'-triphosphate. GTP + S-Adenosyl-L-methionine + Reduced acceptor <=> (8S)-3',8-Cyclo-7,8-dihydroguanosine 5'-triphosphate + 5'-Deoxyadenosine + L-Methionine + Acceptor (R09394, EC 4.1.99.22). Catalysed by GTP 3',8-cyclase: moaA (TERTU_3185).
(2) (8S)-3',8-Cyclo-7,8-dihydroguanosine 5'-triphosphate <=> Precursor Z. (8S)-3',8-Cyclo-7,8-dihydroguanosine 5'-triphosphate + H2O <=> Precursor Z + Diphosphate (R11372, EC 4.6.1.17). Catalysed by cyclic pyranopterin monophosphate synthase: moaC (TERTU_0997).
(3) Precursor Z <=> Molybdopterin. Precursor Z + 2 Thiocarboxy-[sulfur-carrier protein] <=> Molybdopterin + 2 Sulfur-carrier protein (R09395, EC 2.8.1.12). Catalysed by molybdopterin synthase catalytic subunit: moaE (TERTU_0995).
(4) Molybdopterin <=> Adenylated molybdopterin. ATP + Molybdopterin <=> Diphosphate + Adenylated molybdopterin (R09726, EC 2.7.7.75). Catalysed by molybdopterin adenylyltransferase: moaB (TERTU_3186).
(5) Adenylated molybdopterin <=> Molybdoenzyme molybdenum cofactor. Adenylated molybdopterin + Molybdate <=> Molybdoenzyme molybdenum cofactor + AMP + H2O (R09735, EC 2.10.1.1). Catalysed by molybdopterin molybdotransferase: moeA (TERTU_4408).

[Reaction sequence 32]
(1) IMP <=> N6-(1,2-Dicarboxyethyl)-AMP. GTP + IMP + L-Aspartate <=> GDP + Orthophosphate + N6-(1,2-Dicarboxyethyl)-AMP (R01135, EC 6.3.4.4). Catalysed by adenylosuccinate synthase: purA (TERTU_3551).
(2) N6-(1,2-Dicarboxyethyl)-AMP <=> AMP. N6-(1,2-Dicarboxyethyl)-AMP <=> Fumarate + AMP (R01083, EC 4.3.2.2). Catalysed by adenylosuccinate lyase: purB (TERTU_1749).
(3) AMP <=> ADP. ATP + AMP <=> 2 ADP (R00127, EC 2.7.4.3). Catalysed by adenylate kinase: TERTU_1196.
(4) ADP <=> ATP. ATP + NDP <=> ADP + Nucleoside triphosphate (R00331, EC 2.7.4.6). Catalysed by nucleoside-diphosphate kinase: TERTU_2637.

[Reaction sequence 33]
(1) D-Ribulose 5-phosphate <=> D-Arabinose 5-phosphate. D-Arabinose 5-phosphate <=> D-Ribulose 5-phosphate (R01530, EC 5.3.1.13). Catalysed by arabinose-5-phosphate isomerase: TERTU_3816.
(2) D-Arabinose 5-phosphate <=> 3-Deoxy-D-manno-octulosonate 8-phosphate. 3-Deoxy-D-manno-octulosonate 8-phosphate + Orthophosphate <=> Phosphoenolpyruvate + D-Arabinose 5-phosphate + H2O (R03254, EC 2.5.1.55). Catalysed by 2-dehydro-3-deoxyphosphooctonate aldolase (KDO 8-P synthase): kdsA (TERTU_2850).
(3) 3-Deoxy-D-manno-octulosonate 8-phosphate <=> 3-Deoxy-D-manno-octulosonate. 3-Deoxy-D-manno-octulosonate 8-phosphate + H2O <=> 3-Deoxy-D-manno-octulosonate + Orthophosphate (R03350, EC 3.1.3.45). Catalysed by 3-deoxy-D-manno-octulosonate 8-phosphate phosphatase (KDO 8-P phosphatase): TERTU_3817.
(4) 3-Deoxy-D-manno-octulosonate <=> CMP-3-deoxy-D-manno-octulosonate. CTP + 3-Deoxy-D-manno-octulosonate <=> Diphosphate + CMP-3-deoxy-D-manno-octulosonate (R03351, EC 2.7.7.38). Catalysed by 3-deoxy-manno-octulosonate cytidylyltransferase (CMP-KDO synthetase): kdsB (TERTU_2463).

[Reaction sequence 34]
(1) Glycine + Lipoylprotein <=> [Protein]-S8-aminomethyldihydrolipoyllysine + CO2 (R03425, EC 1.4.4.2). Catalysed by glycine cleavage system P protein (glycine dehydrogenase): gcvP (TERTU_0724).
(2) [Protein]-S8-aminomethyldihydrolipoyllysine + Tetrahydrofolate <=> Dihydrolipoylprotein + 5,10-Methylenetetrahydrofolate + Ammonia (R04125, EC 2.1.2.10). Catalysed by glycine cleavage system T protein (aminomethyltransferase): gcvT (TERTU_0356).
(3) Dihydrolipoylprotein <=> Lipoylprotein. Dihydrolipoylprotein + NAD+ <=> Lipoylprotein + NADH + H+ (R03815, EC 1.8.1.4). Catalysed by dihydrolipoyl dehydrogenase: lpdA.
(4) From the substrate of step 2: Glycine + Tetrahydrofolate <=> Ammonia + 5,10-Methylenetetrahydrofolate. Glycine + Tetrahydrofolate + NAD+ <=> 5,10-Methylenetetrahydrofolate + Ammonia + CO2 + NADH + H+ (R01221, EC 1.4.1.27). Catalysed by glycine cleavage system P protein (glycine dehydrogenase): gcvP; dihydrolipoyl dehydrogenase: lpdA; glycine cleavage system T protein (aminomethyltransferase): gcvT; glycine cleavage system H protein: gcvH (TERTU_0357).

[Reaction sequence 35]
(1) D-Galactose <=> alpha-D-Galactose (R10619, EC 5.1.3.3). Catalysed by aldose 1-epimerase: TERTU_4667.
(2) alpha-D-Galactose <=> alpha-D-Galactose 1-phosphate. ATP + alpha-D-Galactose <=> ADP + alpha-D-Galactose 1-phosphate (R01092, EC 2.7.1.6). Catalysed by galactokinase: galK (TERTU_2307).
(3) alpha-D-Galactose 1-phosphate + UDP-glucose <=> UDP-alpha-D-galactose + D-Glucose 1-phosphate. UDP-glucose + alpha-D-Galactose 1-phosphate <=> D-Glucose 1-phosphate + UDP-alpha-D-galactose (R00955, EC 2.7.7.12). Catalysed by UDPglucose--hexose-1-phosphate uridylyltransferase: galT (TERTU_2306).
(4) UDP-alpha-D-galactose <=> UDP-glucose. UDP-glucose <=> UDP-alpha-D-galactose (R00291, EC 5.1.3.2). Catalysed by UDP-glucose 4-epimerase: galE (TERTU_3148).

[Reaction sequence 36]
(1) 3-Methyl-2-oxobutanoic acid + Acetyl-CoA <=> alpha-Isopropylmalate. alpha-Isopropylmalate + CoA <=> Acetyl-CoA + 3-Methyl-2-oxobutanoic acid + H2O (R01213, EC 2.3.3.13). Catalysed by 2-isopropylmalate synthase: leuA_1 (TERTU_3322), leuA_2 (TERTU_3419).
(2) alpha-Isopropylmalate => (2R,3S)-3-Isopropylmalate. alpha-Isopropylmalate <=> 2-Isopropylmaleate + H2O (R03968, EC 4.2.1.33). Catalysed by 3-isopropylmalate/(R)-2-methylmalate dehydratase large subunit: leuC (TERTU_2502); 3-isopropylmalate/(R)-2-methylmalate dehydratase small subunit: leuD (TERTU_2501). Then: (2R,3S)-3-Isopropylmalate <=> 2-Isopropylmaleate + H2O (R04001, EC 4.2.1.33). Catalysed by 3-isopropylmalate/(R)-2-methylmalate dehydratase large subunit: leuC; 3-isopropylmalate/(R)-2-methylmalate dehydratase small subunit: leuD.
(3) (2R,3S)-3-Isopropylmalate <=> 4-Methyl-2-oxopentanoate. (2R,3S)-3-Isopropylmalate + NAD+ <=> (2S)-2-Isopropyl-3-oxosuccinate + NADH + H+ (R04426, EC 1.1.1.85). Catalysed by 3-isopropylmalate dehydrogenase: leuB (TERTU_2500). Then: 4-Methyl-2-oxopentanoate + CO2 <=> (2S)-2-Isopropyl-3-oxosuccinate (R01652). Non-enzymatic.

[Reaction sequence 37 (genes listed for only part of it)]
(1) Acetyl-CoA <=> Malonyl-CoA. ATP + Acetyl-CoA + HCO3- <=> ADP + Orthophosphate + Malonyl-CoA (R00742, EC 6.4.1.2). Catalysed by acetyl-CoA carboxylase, biotin carboxylase subunit: accC (TERTU_3080); acetyl-CoA carboxylase carboxyl transferase subunit alpha: accA (TERTU_1077); acetyl-CoA carboxylase carboxyl transferase subunit beta: accD (TERTU_2493); acetyl-CoA carboxylase biotin carboxyl carrier protein: accB (TERTU_3079).
(2) Malonyl-CoA <=> Malonyl-[acyl-carrier protein]. Malonyl-CoA + Acyl-carrier protein <=> CoA + Malonyl-[acyl-carrier protein] (R01626, EC 2.3.1.39). Catalysed by [acyl-carrier-protein] S-malonyltransferase: fabD (TERTU_1718).
(3) From the substrate of step 1: Acetyl-CoA <=> Acetyl-[acyl-carrier protein]. Reaction R01624. No gene is listed for this step.
(4) Acetyl-[acyl-carrier protein] + Malonyl-[acyl-carrier protein] <=> Acetoacetyl-[acp]. Reaction R04355 (TERTU_0947, TERTU_3272, TERTU_4187, TERTU_4608, fabF, TERTU_3289), as in step 1 of reaction sequence 1.
  Alternative to steps 3-4: Acetyl-CoA + Malonyl-[acyl-carrier protein] <=> Acetoacetyl-[acp]. Acetyl-CoA + Malonyl-[acyl-carrier protein] <=> Acetoacetyl-[acp] + CoA + CO2 (R10707, EC 2.3.1.180). Catalysed by 3-oxoacyl-[acyl-carrier-protein] synthase III: TERTU_2375; acetoacetyl-[acyl-carrier protein] synthase: TERTU_1618.

[Reaction sequence 38]
(1) Pyruvate + Thiamin diphosphate => 2-(alpha-Hydroxyethyl)thiamine diphosphate. Pyruvate + Thiamin diphosphate <=> 2-(alpha-Hydroxyethyl)thiamine diphosphate + CO2 (R00014, EC 1.2.4.1, 2.2.1.6). Catalysed by pyruvate dehydrogenase E1 component: aceE (TERTU_1029); acetolactate synthase I/II/III large subunit: ilvB, TERTU_3370; acetolactate synthase I/III small subunit: ilvN.
(2) 2-(alpha-Hydroxyethyl)thiamine diphosphate + Enzyme N6-(lipoyl)lysine <=> [Dihydrolipoyllysine-residue acetyltransferase] S-acetyldihydrolipoyllysine + Thiamin diphosphate (R03270, EC 1.2.4.1). Catalysed by pyruvate dehydrogenase E1 component: aceE.
(3) [Dihydrolipoyllysine-residue acetyltransferase] S-acetyldihydrolipoyllysine => Acetyl-CoA + Enzyme N6-(dihydrolipoyl)lysine. Acetyl-CoA + Enzyme N6-(dihydrolipoyl)lysine <=> CoA + [Dihydrolipoyllysine-residue acetyltransferase] S-acetyldihydrolipoyllysine (R02569, EC 2.3.1.12). Catalysed by pyruvate dehydrogenase E2 component (dihydrolipoyllysine-residue acetyltransferase): aceF (TERTU_1030).
  Alternative to steps 1-3: Pyruvate <=> Acetyl-CoA. Pyruvate + CoA + NAD+ <=> Acetyl-CoA + CO2 + NADH + H+ (R00209, EC 1.2.1.104). Catalysed by pyruvate dehydrogenase E1 component: aceE; dihydrolipoyl dehydrogenase: lpdA; pyruvate dehydrogenase E2 component (dihydrolipoyllysine-residue acetyltransferase): aceF. Alternatively: 2 Reduced ferredoxin + Acetyl-CoA + CO2 + 2 H+ <=> 2 Oxidized ferredoxin + Pyruvate + CoA (R01196, EC 1.2.7.1). Catalysed by pyruvate-ferredoxin/flavodoxin oxidoreductase: nifJ (TERTU_3494). Alternatively: Pyruvate + CoA + Oxidized flavodoxin <=> Acetyl-CoA + CO2 + Reduced flavodoxin (R10866, EC 1.2.8.1). Catalysed by pyruvate-ferredoxin/flavodoxin oxidoreductase: nifJ.
(4) Enzyme N6-(dihydrolipoyl)lysine <=> Enzyme N6-(lipoyl)lysine. Reaction R07618 (lpdA), as in step 6 of reaction sequence 3.

[Reaction sequence 39]
(1) D-Glucose 1-phosphate <=> dTDP-glucose. dTTP + D-Glucose 1-phosphate <=> Diphosphate + dTDP-glucose (R02328, EC 2.7.7.24). Catalysed by glucose-1-phosphate thymidylyltransferase: rfbA (TERTU_4331).
(2) dTDP-glucose <=> dTDP-4-oxo-6-deoxy-D-glucose. dTDP-glucose <=> dTDP-4-oxo-6-deoxy-D-glucose + H2O (R06513, EC 4.2.1.46). Catalysed by dTDP-glucose 4,6-dehydratase: rfbB (TERTU_4328).
(3) dTDP-4-oxo-6-deoxy-D-glucose <=> dTDP-4-dehydro-beta-L-rhamnose (R06514, EC 5.1.3.13). Catalysed by dTDP-4-dehydrorhamnose 3,5-epimerase: rfbC (TERTU_4330).
(4) dTDP-4-dehydro-beta-L-rhamnose <=> dTDP-L-rhamnose. dTDP-L-rhamnose + NADP+ <=> dTDP-4-dehydro-beta-L-rhamnose + NADPH + H+ (R02777, EC 1.1.1.133). Catalysed by dTDP-4-dehydrorhamnose reductase: rfbD (TERTU_4329).

[Reaction sequence 40 (genes listed for only part of it)]
(1) D-Glucose 1-phosphate <=> UDP-glucose. UTP + D-Glucose 1-phosphate <=> Diphosphate + UDP-glucose (R00289, EC 2.7.7.9). Catalysed by UTP--glucose-1-phosphate uridylyltransferase: galU (TERTU_0949).
(2) UDP-glucose <=> Amylose. Reaction R00292. No gene is listed for this step.
(3) From the substrate of step 1: D-Glucose 1-phosphate <=> ADP-glucose. ATP + D-Glucose 1-phosphate <=> Diphosphate + ADP-glucose (R00948, EC 2.7.7.27). Catalysed by glucose-1-phosphate adenylyltransferase: glgC (TERTU_0939).
(4) ADP-glucose <=> Amylose. ADP-glucose + Amylose <=> ADP + Amylose (R02421, EC 2.4.1.21). Catalysed by starch synthase: glgA (TERTU_0940).
(5) Amylose <=> Starch (R02110, EC 2.4.1.18). Catalysed by 1,4-alpha-glucan branching enzyme: glgB (TERTU_0936).

[Reaction sequence 41]
(1) Octanoyl-[acp] <=> [Lipoyl-carrier protein E2]-N6-octanoyl-L-lysine. Octanoyl-[acp] + Lipoyl-carrier protein E2 <=> [Lipoyl-carrier protein E2]-N6-octanoyl-L-lysine + Acyl-carrier protein (R12427, EC 2.3.1.181). Catalysed by lipoyl(octanoyl) transferase: lipB (TERTU_0610).
(2) [Lipoyl-carrier protein E2]-N6-octanoyl-L-lysine <=> Enzyme N6-(dihydrolipoyl)lysine. [Lipoyl-carrier protein E2]-N6-octanoyl-L-lysine + [Fe-S] cluster scaffold protein carrying a [4Fe-4S]2+ cluster + 2 S-Adenosyl-L-methionine + 2 Reduced [2Fe-2S] ferredoxin + 8 H+ <=> Enzyme N6-(dihydrolipoyl)lysine + [Fe-S] cluster scaffold protein + 2 Hydrogen sulfide + 4 Fe2+ + 2 L-Methionine + 2 5'-Deoxyadenosine + 2 Oxidized [2Fe-2S] ferredoxin (R12423, EC 2.8.1.8). Catalysed by lipoyl synthase: lipA (TERTU_0611).
(3) From the substrate of step 1: Octanoyl-[acp] <=> [Glycine cleavage system H]-N6-octanoyl-L-lysine. Octanoyl-[acp] + Glycine cleavage system H <=> [Glycine cleavage system H]-N6-octanoyl-L-lysine + Acyl-carrier protein (R12428, EC 2.3.1.181). Catalysed by lipoyl(octanoyl) transferase: lipB.
(4) [Glycine cleavage system H]-N6-octanoyl-L-lysine <=> Dihydrolipoylprotein. [Glycine cleavage system H]-N6-octanoyl-L-lysine + [Fe-S] cluster scaffold protein carrying a [4Fe-4S]2+ cluster + 2 S-Adenosyl-L-methionine + 2 Reduced [2Fe-2S] ferredoxin + 8 H+ <=> Dihydrolipoylprotein + [Fe-S] cluster scaffold protein + 2 Hydrogen sulfide + 4 Fe2+ + 2 L-Methionine + 2 5'-Deoxyadenosine + 2 Oxidized [2Fe-2S] ferredoxin (R12424, EC 2.8.1.8). Catalysed by lipoyl synthase: lipA.

[Reaction sequence 42]
(1) GMP <=> Guanosine. GMP + H2O <=> Guanosine + Orthophosphate (R01227, EC 3.1.3.5, 3.1.3.-). Catalysed by 5'-nucleotidase: TERTU_1740; 5'-nucleotidase / UDP-sugar diphosphatase: TERTU_0316; GMP/IMP 5'-nucleotidase: TERTU_0241.
(2) Guanosine <=> Guanine. Guanosine + Orthophosphate <=> Guanine + alpha-D-Ribose 1-phosphate (R02147, EC 2.4.2.1). Catalysed by purine-nucleoside/S-methyl-5'-thioadenosine phosphorylase / adenosine deaminase: TERTU_1055; purine/pyrimidine-nucleoside phosphorylase: TERTU_1859.
(3) Guanine <=> Xanthine. Guanine + H2O <=> Xanthine + Ammonia (R01676, EC 3.5.4.3). Catalysed by guanine deaminase: guaD (TERTU_2062).
(4) Xanthine <=> Urate. Reaction R02103 (xdhA, xdhB), as in step 7 of reaction sequence 23.

[Reaction sequence 43]
(1) 1,6-Anhydro-N-acetyl-beta-muramate <=> N-Acetylmuramic acid 6-phosphate. ATP + 1,6-Anhydro-N-acetyl-beta-muramate + H2O <=> ADP + N-Acetylmuramic acid 6-phosphate (R12755, EC 2.7.1.170). Catalysed by anhydro-N-acetylmuramic acid kinase: anmK (TERTU_0682).
(2) N-Acetylmuramic acid 6-phosphate <=> N-Acetylmuramate. N-Acetylmuramic acid 6-phosphate + H2O <=> N-Acetylmuramate + Orthophosphate (R11785, EC 3.1.3.105). Catalysed by N-acetyl-D-muramate 6-phosphate phosphatase: gph (TERTU_1379).
(3) N-Acetylmuramate <=> N-Acetylmuramic acid alpha-1-phosphate. N-Acetylmuramate + ATP <=> N-Acetylmuramic acid alpha-1-phosphate + ADP (R11024, EC 2.7.1.221). Catalysed by N-acetylmuramate 1-kinase: TERTU_3141.
(4) N-Acetylmuramic acid alpha-1-phosphate <=> UDP-N-acetylmuramate. N-Acetylmuramic acid alpha-1-phosphate + UTP <=> UDP-N-acetylmuramate + Diphosphate (R11025, EC 2.7.7.99). Catalysed by N-acetyl-alpha-D-muramate 1-phosphate uridylyltransferase: TERTU_3139.

[Reaction sequence 44]
(1) 3-Phospho-D-glycerate <=> 3-Phosphonooxypyruvate. 3-Phospho-D-glycerate + NAD+ <=> 3-Phosphonooxypyruvate + NADH + H+ (R01513, EC 1.1.1.95). Catalysed by D-3-phosphoglycerate dehydrogenase / 2-oxoglutarate reductase: TERTU_0393, TERTU_2749.
(2) 3-Phosphonooxypyruvate <=> O-Phospho-L-serine. O-Phospho-L-serine + 2-Oxoglutarate <=> 3-Phosphonooxypyruvate + L-Glutamate (R04173, EC 2.6.1.52). Catalysed by phosphoserine aminotransferase: TERTU_2751.
(3) O-Phospho-L-serine <=> L-Serine. O-Phospho-L-serine + H2O <=> L-Serine + Orthophosphate (R00582, EC 3.1.3.3). Catalysed by phosphoserine phosphatase: TERTU_0663; phosphoserine / homoserine phosphotransferase: thrH.

[Reaction sequence 45]
(1) Dimethylallyl diphosphate + Isopentenyl diphosphate <=> Geranyl diphosphate. Dimethylallyl diphosphate + Isopentenyl diphosphate <=> Diphosphate + Geranyl diphosphate (R01658, EC 2.5.1.1). Catalysed by geranylgeranyl diphosphate synthase, type II: ispA (TERTU_3252).
(2) Geranyl diphosphate + Isopentenyl diphosphate <=> trans,trans-Farnesyl diphosphate. Geranyl diphosphate + Isopentenyl diphosphate <=> Diphosphate + trans,trans-Farnesyl diphosphate (R02003, EC 2.5.1.10). Catalysed by geranylgeranyl diphosphate synthase, type II: ispA.
(3) trans,trans-Farnesyl diphosphate + Isopentenyl diphosphate <=> Geranylgeranyl diphosphate. trans,trans-Farnesyl diphosphate + Isopentenyl diphosphate <=> Diphosphate + Geranylgeranyl diphosphate (R02061, EC 2.5.1.29). Catalysed by geranylgeranyl diphosphate synthase, type II: ispA.

[Reaction sequence 46]
(1) L-Glutamate <=> L-Glutamyl 5-phosphate. ATP + L-Glutamate <=> ADP + L-Glutamyl 5-phosphate (R00239, EC 2.7.2.11). Catalysed by glutamate 5-kinase: proB (TERTU_0963).
(2) L-Glutamyl 5-phosphate <=> L-Glutamate 5-semialdehyde. L-Glutamate 5-semialdehyde + Orthophosphate + NADP+ <=> L-Glutamyl 5-phosphate + NADPH + H+ (R03313, EC 1.2.1.41). Catalysed by glutamate-5-semialdehyde dehydrogenase: proA (TERTU_0600).
(3) L-Glutamate 5-semialdehyde <=> (S)-1-Pyrroline-5-carboxylate. L-Glutamate 5-semialdehyde <=> (S)-1-Pyrroline-5-carboxylate + H2O (R03314). Non-enzymatic.
(4) (S)-1-Pyrroline-5-carboxylate <=> L-Proline. L-Proline + NADP+ <=> (S)-1-Pyrroline-5-carboxylate + NADPH + H+ (R01251, EC 1.5.1.2). Catalysed by pyrroline-5-carboxylate reductase: proC (TERTU_0222).

[Reaction sequence 47]
(1) Carbazole => 2'-Aminobiphenyl-2,3-diol. Carbazole + Oxygen + NADH + H+ <=> 2'-Aminobiphenyl-2,3-diol + NAD+ (R05414, EC 1.14.12.22). Catalysed by carbazole 1,9a-dioxygenase: TERTU_1259. Alternatively: Carbazole + NADPH + H+ + Oxygen <=> 2'-Aminobiphenyl-2,3-diol + NADP+ (R09512, EC 1.14.12.22). Catalysed by carbazole 1,9a-dioxygenase: TERTU_1259.
(2) 2'-Aminobiphenyl-2,3-diol <=> 2-Hydroxy-6-oxo-(2'-aminophenyl)-hexa-2,4-dienoate. 2'-Aminobiphenyl-2,3-diol + Oxygen <=> 2-Hydroxy-6-oxo-(2'-aminophenyl)-hexa-2,4-dienoate (R05415, EC 1.13.11.-). Catalysed by 2'-aminobiphenyl-2,3-diol 1,2-dioxygenase, small subunit: TERTU_1261; 2'-aminobiphenyl-2,3-diol 1,2-dioxygenase, large subunit: TERTU_1262.
(3) 2-Hydroxy-6-oxo-(2'-aminophenyl)-hexa-2,4-dienoate <=> 2-Hydroxy-2,4-pentadienoate + Anthranilate. 2-Hydroxy-6-oxo-(2'-aminophenyl)-hexa-2,4-dienoate + H2O <=> 2-Hydroxy-2,4-pentadienoate + Anthranilate (R05365, EC 3.7.1.13). Catalysed by 2-hydroxy-6-oxo-6-(2'-aminophenyl)hexa-2,4-dienoate hydrolase: TERTU_1260.

[Reaction sequence 48]
(1) Phosphatidate <=> CDP-diacylglycerol. CTP + Phosphatidate <=> Diphosphate + CDP-diacylglycerol (R01799, EC 2.7.7.41). Catalysed by phosphatidate cytidylyltransferase: cdsA (TERTU_1010).
(2) CDP-diacylglycerol <=> Phosphatidylserine. CDP-diacylglycerol + L-Serine <=> CMP + Phosphatidylserine (R01800, EC 2.7.8.8). Catalysed by CDP-diacylglycerol---serine O-phosphatidyltransferase: pssA (TERTU_1067).
(3) Phosphatidylserine <=> Phosphatidylethanolamine. Phosphatidylserine <=> Phosphatidylethanolamine + CO2 (R02055, EC 4.1.1.65). Catalysed by phosphatidylserine decarboxylase: psd (TERTU_3571).

[Reaction sequence 49]
(1) Carbamoyl phosphate + L-Ornithine <=> L-Citrulline. Carbamoyl phosphate + L-Ornithine <=> Orthophosphate + L-Citrulline (R01398, EC 2.1.3.3). Catalysed by ornithine carbamoyltransferase: argF (TERTU_0733).
(2) L-Citrulline + L-Aspartate <=> N-(L-Arginino)succinate. ATP + L-Citrulline + L-Aspartate <=> AMP + Diphosphate + N-(L-Arginino)succinate (R01954, EC 6.3.4.5). Catalysed by argininosuccinate synthase: argG (TERTU_2998).
(3) N-(L-Arginino)succinate <=> L-Arginine + Fumarate. N-(L-Arginino)succinate <=> Fumarate + L-Arginine (R01086, EC 4.3.2.1). Catalysed by argininosuccinate lyase: argH (TERTU_0193).

[Reaction sequence 50]
(1) D-Fructose 6-phosphate <=> D-Mannose 6-phosphate. D-Mannose 6-phosphate <=> D-Fructose 6-phosphate (R00772, EC 5.3.1.8). Catalysed by mannose-6-phosphate isomerase: manA (TERTU_3393).
(2) D-Mannose 6-phosphate <=> D-Mannose 1-phosphate (R01818, EC 5.4.2.8). Catalysed by phosphomannomutase: TERTU_0950; phosphomannomutase / phosphoglucomutase: TERTU_0186.
(3) D-Mannose 1-phosphate <=> GDP-mannose. GTP + D-Mannose 1-phosphate <=> Diphosphate + GDP-mannose (R00885, EC 2.7.7.13). Catalysed by mannose-1-phosphate guanylyltransferase: TERTU_1400.

[Reaction sequence 51]
(1) L-Serine <=> O-Acetyl-L-serine. L-Serine + Acetyl-CoA <=> O-Acetyl-L-serine + CoA (R00586, EC 2.3.1.30). Catalysed by serine O-acetyltransferase: TERTU_0669, nifP (TERTU_1591), TERTU_3907.
(2) O-Acetyl-L-serine + Hydrogen sulfide <=> L-Cysteine. O-Acetyl-L-serine + Hydrogen sulfide <=> L-Cysteine + Acetate (R00897, EC 2.5.1.47). Catalysed by cysteine synthase: TERTU_3906, cysK (TERTU_4014).

[Reaction sequence 52]
(1) L-Glutamate <=> gamma-L-Glutamyl-L-cysteine. ATP + L-Glutamate + L-Cysteine <=> ADP + Orthophosphate + gamma-L-Glutamyl-L-cysteine (R00894, EC 6.3.2.2). Catalysed by glutamate---cysteine ligase: gshA (TERTU_0261).
(2) gamma-L-Glutamyl-L-cysteine <=> Glutathione. ATP + gamma-L-Glutamyl-L-cysteine + Glycine <=> ADP + Orthophosphate + Glutathione (R00497, EC 6.3.2.3). Catalysed by glutathione synthase: gshB (TERTU_0230).

[Reaction sequence 53]
(1) Acetyl-CoA <=> Acetyl phosphate. Acetyl-CoA + Orthophosphate <=> CoA + Acetyl phosphate (R00230, EC 2.3.1.8). Catalysed by phosphate acetyltransferase: TERTU_2846.
(2) Acetyl phosphate <=> Acetate. ATP + Acetate <=> ADP + Acetyl phosphate (R00315, EC 2.7.2.1). Catalysed by acetate kinase: ackA (TERTU_2847).

[Reaction sequence 54]
(1) UDP-glucose <=> UDP-glucuronate. UDP-glucose + H2O + 2 NAD+ <=> UDP-glucuronate + 2 NADH + 2 H+ (R00286, EC 1.1.1.22). Catalysed by UDPglucose 6-dehydrogenase: TERTU_1418.
(2) UDP-glucuronate <=> UDP-D-galacturonate (R01385, EC 5.1.3.6). Catalysed by UDP-glucuronate 4-epimerase: TERTU_1413.

[Reaction sequence 55 (genes listed for only part of it)]
(1) Palmitoyl-CoA <=> trans-Hexadec-2-enoyl-CoA. Reaction R01279. No gene is listed for this step.
(2) trans-Hexadec-2-enoyl-CoA <=> (S)-3-Hydroxyhexadecanoyl-CoA. (S)-3-Hydroxyhexadecanoyl-CoA <=> trans-Hexadec-2-enoyl-CoA + H2O (R04738, EC 4.2.1.17). Catalysed by 3-hydroxyacyl-CoA dehydrogenase / enoyl-CoA hydratase / 3-hydroxybutyryl-CoA epimerase / enoyl-CoA isomerase: fadB (TERTU_1620).
(3) (S)-3-Hydroxyhexadecanoyl-CoA <=> 3-Oxopalmitoyl-CoA. (S)-3-Hydroxyhexadecanoyl-CoA + NAD+ <=> 3-Oxopalmitoyl-CoA + NADH + H+ (R04737, EC 1.1.1.35). Catalysed by 3-hydroxyacyl-CoA dehydrogenase / enoyl-CoA hydratase / 3-hydroxybutyryl-CoA epimerase / enoyl-CoA isomerase: fadB.
(4) 3-Oxopalmitoyl-CoA <=> Tetradecanoyl-CoA + Acetyl-CoA. Tetradecanoyl-CoA + Acetyl-CoA <=> CoA + 3-Oxopalmitoyl-CoA (R03991, EC 2.3.1.16). Catalysed by acetyl-CoA acyltransferase: fadA (TERTU_1621).
(5) Tetradecanoyl-CoA <=> trans-Tetradec-2-enoyl-CoA. Reaction R03990. No gene is listed for this step.
(6) trans-Tetradec-2-enoyl-CoA <=> (S)-3-Hydroxytetradecanoyl-CoA. (S)-3-Hydroxytetradecanoyl-CoA <=> trans-Tetradec-2-enoyl-CoA + H2O (R04740, EC 4.2.1.17). Catalysed by 3-hydroxyacyl-CoA dehydrogenase / enoyl-CoA hydratase / 3-hydroxybutyryl-CoA epimerase / enoyl-CoA isomerase: fadB.
(7) (S)-3-Hydroxytetradecanoyl-CoA <=> 3-Oxotetradecanoyl-CoA. (S)-3-Hydroxytetradecanoyl-CoA + NAD+ <=> 3-Oxotetradecanoyl-CoA + NADH (R04739, EC 1.1.1.35). Catalysed by 3-hydroxyacyl-CoA dehydrogenase / enoyl-CoA hydratase / 3-hydroxybutyryl-CoA epimerase / enoyl-CoA isomerase: fadB.
(8) 3-Oxotetradecanoyl-CoA <=> Lauroyl-CoA + Acetyl-CoA. Lauroyl-CoA + Acetyl-CoA <=> CoA + 3-Oxotetradecanoyl-CoA (R03858, EC 2.3.1.16). Catalysed by acetyl-CoA acyltransferase: fadA.
(9) Lauroyl-CoA <=> 2-trans-Dodecenoyl-CoA. Reaction R03857. No gene is listed for this step.
(10) 2-trans-Dodecenoyl-CoA <=> (S)-3-Hydroxydodecanoyl-CoA. (S)-3-Hydroxydodecanoyl-CoA <=> 2-trans-Dodecenoyl-CoA + H2O (R04170, EC 4.2.1.17). Catalysed by 3-hydroxyacyl-CoA dehydrogenase / enoyl-CoA hydratase / 3-hydroxybutyryl-CoA epimerase / enoyl-CoA isomerase: fadB.
(11) (S)-3-Hydroxydodecanoyl-CoA <=> 3-Oxododecanoyl-CoA. (S)-3-Hydroxydodecanoyl-CoA + NAD+ <=> 3-Oxododecanoyl-CoA + NADH + H+ (R04741, EC 1.1.1.35). Catalysed by 3-hydroxyacyl-CoA dehydrogenase / enoyl-CoA hydratase / 3-hydroxybutyryl-CoA epimerase / enoyl-CoA isomerase: fadB.
(12) 3-Oxododecanoyl-CoA <=> Decanoyl-CoA + Acetyl-CoA. Decanoyl-CoA + Acetyl-CoA <=> CoA + 3-Oxododecanoyl-CoA (R04742, EC 2.3.1.16). Catalysed by acetyl-CoA acyltransferase: fadA.
(13) Decanoyl-CoA <=> trans-Dec-2-enoyl-CoA. Reaction R04754. No gene is listed for this step.
(14) trans-Dec-2-enoyl-CoA <=> (S)-Hydroxydecanoyl-CoA. (S)-Hydroxydecanoyl-CoA <=> trans-Dec-2-enoyl-CoA + H2O (R04744, EC 4.2.1.17). Catalysed by 3-hydroxyacyl-CoA dehydrogenase / enoyl-CoA hydratase / 3-hydroxybutyryl-CoA epimerase / enoyl-CoA isomerase: fadB.
(15) (S)-Hydroxydecanoyl-CoA <=> 3-Oxodecanoyl-CoA. Reaction R04743. No gene is listed for this step.
(16) 3-Oxodecanoyl-CoA <=> Octanoyl-CoA + Acetyl-CoA. Octanoyl-CoA + Acetyl-CoA <=> CoA + 3-Oxodecanoyl-CoA (R03778, EC 2.3.1.16). Catalysed by acetyl-CoA acyltransferase: fadA.
(17) Octanoyl-CoA <=> trans-Oct-2-enoyl-CoA. Reaction R03777. No gene is listed for this step.
(18) trans-Oct-2-enoyl-CoA <=> (S)-3-Hydroxyoctanoyl-CoA. (S)-3-Hydroxyoctanoyl-CoA <=> trans-Oct-2-enoyl-CoA + H2O (R04746, EC 4.2.1.17). Catalysed by 3-hydroxyacyl-CoA dehydrogenase / enoyl-CoA hydratase / 3-hydroxybutyryl-CoA epimerase / enoyl-CoA isomerase: fadB.
(19) (S)-3-Hydroxyoctanoyl-CoA <=> 3-Oxooctanoyl-CoA. (S)-3-Hydroxyoctanoyl-CoA + NAD+ <=> 3-Oxooctanoyl-CoA + NADH + H+ (R04745, EC 1.1.1.35). Catalysed by 3-hydroxyacyl-CoA dehydrogenase / enoyl-CoA hydratase / 3-hydroxybutyryl-CoA epimerase / enoyl-CoA isomerase: fadB.
(20) 3-Oxooctanoyl-CoA <=> Hexanoyl-CoA + Acetyl-CoA. Hexanoyl-CoA + Acetyl-CoA <=> CoA + 3-Oxooctanoyl-CoA (R04747, EC 2.3.1.16). Catalysed by acetyl-CoA acyltransferase: fadA.
(21) Hexanoyl-CoA <=> trans-Hex-2-enoyl-CoA. Reaction R04751. No gene is listed for this step.
(22) trans-Hex-2-enoyl-CoA <=> (S)-Hydroxyhexanoyl-CoA. (S)-Hydroxyhexanoyl-CoA <=> trans-Hex-2-enoyl-CoA + H2O (R04749, EC 4.2.1.17). Catalysed by 3-hydroxyacyl-CoA dehydrogenase / enoyl-CoA hydratase / 3-hydroxybutyryl-CoA epimerase / enoyl-CoA isomerase: fadB.
(23) (S)-Hydroxyhexanoyl-CoA <=> 3-Oxohexanoyl-CoA. (S)-Hydroxyhexanoyl-CoA + NAD+ <=> 3-Oxohexanoyl-CoA + NADH + H+ (R04748, EC 1.1.1.35). Catalysed by 3-hydroxyacyl-CoA dehydrogenase / enoyl-CoA hydratase / 3-hydroxybutyryl-CoA epimerase / enoyl-CoA isomerase: fadB.
(24) 3-Oxohexanoyl-CoA <=> Butanoyl-CoA + Acetyl-CoA. Acetyl-CoA + Butanoyl-CoA <=> CoA + 3-Oxohexanoyl-CoA (R01177, EC 2.3.1.16, 2.3.1.9). Catalysed by acetyl-CoA C-acetyltransferase: TERTU_3669; acetyl-CoA acyltransferase: fadA.
(25) Butanoyl-CoA <=> Crotonoyl-CoA. Reaction R01175. No gene is listed for this step.
(26) Crotonoyl-CoA <=> (S)-3-Hydroxybutanoyl-CoA. (S)-3-Hydroxybutanoyl-CoA <=> Crotonoyl-CoA + H2O (R03026, EC 4.2.1.17). Catalysed by 3-hydroxyacyl-CoA dehydrogenase / enoyl-CoA hydratase / 3-hydroxybutyryl-CoA epimerase / enoyl-CoA isomerase: fadB.
(27) (S)-3-Hydroxybutanoyl-CoA <=> Acetoacetyl-CoA. (S)-3-Hydroxybutanoyl-CoA + NAD+ <=> Acetoacetyl-CoA + NADH + H+ (R01975, EC 1.1.1.35). Catalysed by 3-hydroxyacyl-CoA dehydrogenase / enoyl-CoA hydratase / 3-hydroxybutyryl-CoA epimerase / enoyl-CoA isomerase: fadB.
(28) Acetoacetyl-CoA <=> Acetyl-CoA. 2 Acetyl-CoA <=> CoA + Acetoacetyl-CoA (R00238, EC 2.3.1.16, 2.3.1.9). Catalysed by acetyl-CoA C-acetyltransferase: TERTU_3669; acetyl-CoA acyltransferase: fadA.

[Reaction sequence 56 (genes listed for only part of it)]
(1) beta-D-Glucose 6-phosphate <=> D-Glucono-1,5-lactone 6-phosphate. beta-D-Glucose 6-phosphate + NADP+ <=> D-Glucono-1,5-lactone 6-phosphate + NADPH + H+ (R02736, EC 1.1.1.363, 1.1.1.49). Catalysed by glucose-6-phosphate 1-dehydrogenase: zwf (TERTU_2711). Alternatively: beta-D-Glucose 6-phosphate + NAD+ <=> D-Glucono-1,5-lactone 6-phosphate + NADH + H+ (R10907, EC 1.1.1.363). Catalysed by glucose-6-phosphate 1-dehydrogenase: zwf.
(2) D-Glucono-1,5-lactone 6-phosphate <=> 6-Phospho-D-gluconate. Reaction R02035. No gene is listed for this step.
(3) 6-Phospho-D-gluconate <=> D-Ribulose 5-phosphate. 6-Phospho-D-gluconate + NADP+ <=> D-Ribulose 5-phosphate + CO2 + NADPH + H+ (R01528, EC 1.1.1.44). Catalysed by 6-phosphogluconate dehydrogenase: gnd (TERTU_0484). Alternatively: 6-Phospho-D-gluconate + NAD+ <=> D-Ribulose 5-phosphate + CO2 + NADH + H+ (R10221, EC 1.1.1.343). Catalysed by 6-phosphogluconate dehydrogenase: gnd.
(4) D-Ribulose 5-phosphate <=> D-Xylulose 5-phosphate. Reaction R01529 (rpe), as in step 4 of reaction sequence 28.
(5) From the product of step 3: D-Ribulose 5-phosphate <=> D-Ribose 5-phosphate. Reaction R01056 (rpiA), as in step 5 of reaction sequence 28.
(6) D-Ribose 5-phosphate + D-Xylulose 5-phosphate <=> Sedoheptulose 7-phosphate + D-Glyceraldehyde 3-phosphate. Reaction R01641 (tkt), as in step 3 of reaction sequence 28.
(7) Sedoheptulose 7-phosphate + D-Glyceraldehyde 3-phosphate <=> D-Erythrose 4-phosphate + D-Fructose 6-phosphate. Reaction R08575 (tal), as in step 2 of reaction sequence 28.
(8) D-Erythrose 4-phosphate + D-Xylulose 5-phosphate <=> D-Fructose 6-phosphate + D-Glyceraldehyde 3-phosphate. Reaction R01067 (tkt), as in step 1 of reaction sequence 28.
(9) D-Fructose 6-phosphate <=> alpha-D-Glucose 6-phosphate. Reaction R13199 (pgi), as in step 2 of reaction sequence 6.
(10) alpha-D-Glucose 6-phosphate <=> beta-D-Glucose 6-phosphate (R02739, EC 5.1.3.15, 5.3.1.9). Catalysed by glucose-6-phosphate 1-epimerase: TERTU_2606; glucose-6-phosphate isomerase: pgi.

[Reaction sequence 57 (genes listed for only part of it)]
(1) 5-Phospho-alpha-D-ribose 1-diphosphate + L-Glutamine <=> 5-Phosphoribosylamine. 5-Phosphoribosylamine + Diphosphate + L-Glutamate <=> L-Glutamine + 5-Phospho-alpha-D-ribose 1-diphosphate + H2O (R01072, EC 2.4.2.14). Catalysed by amidophosphoribosyltransferase: purF (TERTU_2487).
(2) 5-Phosphoribosylamine <=> 5'-Phosphoribosylglycinamide. ATP + 5-Phosphoribosylamine + Glycine <=> ADP + Orthophosphate + 5'-Phosphoribosylglycinamide (R04144, EC 6.3.4.13). Catalysed by phosphoribosylamine---glycine ligase: purD (TERTU_3087).
(3) 5'-Phosphoribosylglycinamide <=> 5'-Phosphoribosyl-N-formylglycinamide. 10-Formyltetrahydrofolate + 5'-Phosphoribosylglycinamide <=> Tetrahydrofolate + 5'-Phosphoribosyl-N-formylglycinamide (R04325, EC 2.1.2.2). Catalysed by phosphoribosylglycinamide formyltransferase 1: purN (TERTU_3014).
(4) 5'-Phosphoribosyl-N-formylglycinamide <=> 2-(Formamido)-N1-(5'-phosphoribosyl)acetamidine. ATP + 5'-Phosphoribosyl-N-formylglycinamide + L-Glutamine + H2O <=> ADP + Orthophosphate + 2-(Formamido)-N1-(5'-phosphoribosyl)acetamidine + L-Glutamate (R04463, EC 6.3.5.3). Catalysed by phosphoribosylformylglycinamidine synthase: purL (TERTU_2594).
(5) 2-(Formamido)-N1-(5'-phosphoribosyl)acetamidine <=> Aminoimidazole ribotide. ATP + 2-(Formamido)-N1-(5'-phosphoribosyl)acetamidine <=> ADP + Orthophosphate + Aminoimidazole ribotide (R04208, EC 6.3.3.1). Catalysed by phosphoribosylformylglycinamidine cyclo-ligase: purM (TERTU_3013).
(6) Aminoimidazole ribotide <=> 5-Carboxyamino-1-(5-phospho-D-ribosyl)imidazole. Reaction R07404. No gene is listed for this step.

The pathway described above: Metabolic pathways - Teredinibacter turnerae
KEGG pathway ttu01100
